2-deoxy-D-ribose degradation II in an organism or community that the file does not name
Subsystem of CC (cumbof/muODE), a genome-scale metabolic model of an organism or community that the file does not name. It holds 21 reactions and 3 genes.

1. Succinyl-CoA:acetyl-CoA C-acyltransferase, EC 2.3.1.16, 2.3.1.9
   CoA + 3-Oxoadipyl-CoA -> Acetyl-CoA + Succinyl-CoA  (cytosol)
   Genes: CP102277_1_854 or CP102277_1_857

2. Acetyl-CoA:acetyl-CoA C-acetyltransferase, EC 2.3.1.16, 2.3.1.9
   2 Acetyl-CoA <-> CoA + Acetoacetyl-CoA  (cytosol)
   Genes: CP102277_1_854 or CP102277_1_857

3. acetyl-CoA:propanoyl-CoA 2-C-acetyltransferase, EC 2.3.1.16, 2.3.1.9
   Acetyl-CoA + Propionyl-CoA <-> CoA + 2-Methylacetoacetyl-CoA  (cytosol)
   Genes: CP102277_1_854 or CP102277_1_857

4. butanoyl-CoA:acetyl-CoA C-butanoyltransferase, EC 2.3.1.16, 2.3.1.9
   Acetyl-CoA + Butyryl-CoA <-> CoA + 3-Oxohexanoyl-CoA  (cytosol)
   Genes: CP102277_1_854 or CP102277_1_857

5. Octanoyl-CoA:acetyl-CoA C-acyltransferase, EC 2.3.1.16, 2.3.1.9
   Acetyl-CoA + Octanoyl-CoA <-> CoA + 3-Oxodecanoyl-CoA  (cytosol)
   Genes: CP102277_1_854 or CP102277_1_857

6. myristoyl-CoA:acetylCoA C-myristoyltransferase, EC 2.3.1.16, 2.3.1.9
   Acetyl-CoA + Myristoyl-CoA <-> CoA + 3-Oxopalmitoyl-CoA  (cytosol)
   Genes: CP102277_1_854 or CP102277_1_857

7. Decanoyl-CoA:acetyl-CoA C-acyltransferase, EC 2.3.1.16, 2.3.1.9
   Acetyl-CoA + Decanoyl-CoA <-> CoA + 3-Oxododecanoyl-CoA  (cytosol)
   Genes: CP102277_1_854 or CP102277_1_857

8. Hexanoyl-CoA:acetyl-CoA C-acyltransferase, EC 2.3.1.16, 2.3.1.9
   Acetyl-CoA + Hexanoyl-CoA <-> CoA + 3-Oxooctanoyl-CoA  (cytosol)
   Genes: CP102277_1_854 or CP102277_1_857

9. rxn03796, EC 2.3.1.16, 2.3.1.9
   CoA + Benzoyl acetyl-CoA <-> H+ + Acetyl-CoA + Benzoyl-CoA  (cytosol)
   Genes: CP102277_1_854 or CP102277_1_857

10. Acyl-CoA:acetyl-CoA C-acyltransferase, EC 2.3.1.16, 2.3.1.9
   Acetyl-CoA + Acyl-CoA <-> CoA + 3-Oxoacyl-CoA  (cytosol)
   Genes: CP102277_1_854 or CP102277_1_857

11. Lauroyl-CoA:acetyl-CoA C-acyltransferase, EC 2.3.1.16, 2.3.1.9
   Acetyl-CoA + Lauroyl-CoA <-> CoA + 3-Oxotetradecanoyl-CoA  (cytosol)
   Genes: CP102277_1_854 or CP102277_1_857

12. rxn07681, EC 2.3.1.16, 2.3.1.9
   Acetyl-CoA + OPC6-CoA <-> CoA + 3-Oxo-OPC8-CoA  (cytosol)
   Genes: CP102277_1_854 or CP102277_1_857

13. rxn07685, EC 2.3.1.16, 2.3.1.9
   Acetyl-CoA + OPC4-CoA <-> CoA + 3-Oxo-OPC6-CoA  (cytosol)
   Genes: CP102277_1_854 or CP102277_1_857

14. rxn07689, EC 2.3.1.16, 2.3.1.9
   Acetyl-CoA + (+)-7-Isojasmonic acid CoA <-> CoA + 3-Oxo-OPC4-CoA  (cytosol)
   Genes: CP102277_1_854 or CP102277_1_857

15. rxn07727, EC 2.3.1.16, 2.3.1.9
   Acetyl-CoA + (4Z,7Z,10Z,13Z,16Z,19Z)-Docosahexaenoyl-CoA <-> CoA + (6Z,9Z,12Z,15Z,18Z,21Z)-3-Oxotetracosahexa-6,9,12,15,18,21-enoyl-CoA  (cytosol)
   Genes: CP102277_1_854 or CP102277_1_857

16. rxn07743, EC 2.3.1.16, 2.3.1.9
   Acetyl-CoA + (4Z,7Z,10Z,13Z,16Z)-Docosapentaenoyl-CoA <-> CoA + (6Z,9Z,12Z,15Z,18Z)-3-Oxotetracosapenta-6,9,12,15,18-enoyl-CoA  (cytosol)
   Genes: CP102277_1_854 or CP102277_1_857

17. 7-methyl-3-oxo-6-octenoyl-CoA:acetyl-CoA C-acyltransferase, EC 2.3.1.16, 2.3.1.9
   CoA + 7-Methyl-3-oxo-6-octenoyl-CoA <-> Acetyl-CoA + 5-Methylhex-4-enoyl-CoA  (cytosol)
   Genes: CP102277_1_854 or CP102277_1_857

18. 3-methylcrotonyl-CoA:acetyl-CoA C-acyltransferase, EC 2.3.1.16, 2.3.1.9
   CoA + 5-Methyl-3-oxo-4-hexenoyl-CoA <-> H+ + Acetyl-CoA + Dimethylacryloyl-CoA  (cytosol)
   Genes: CP102277_1_854 or CP102277_1_857

19. acetyl-CoA C-acyltransferase, putative / 3-ketoacyl-CoA thiolase, putative, EC 2.3.1.16, 2.3.1.9
   CoA + 3alpha,7alpha-Dihydroxy-5beta-24-oxocholestanoyl-CoA -> Propionyl-CoA + Chenodeoxyglycocholoyl-CoA  (cytosol)
   Genes: CP102277_1_854 or CP102277_1_857

20. ATP:(R)-glycerate 2-phosphotransferase, EC 2.7.1.165
   ATP + Glycerate -> H+ + ADP + 2-Phospho-D-glycerate  (cytosol)
   Genes: CP102277_1_982

21. 3-ketoacyl-CoA thiolase, EC 2.3.1.16, 2.3.1.9
   CoA + 3-Oxostearoyl-CoA -> H+ + Acetyl-CoA + Palmitoyl-CoA  (cytosol)
   Genes: CP102277_1_854 or CP102277_1_857

Genes: CP102277_1_854, CP102277_1_857, CP102277_1_982